A KEGG organism pathway
Organism: Rickettsia conorii subsp. heilongjiangensis (Prokaryotes > Bacteria > Alphaproteobacteria > Rickettsia)
The steps and any description are KEGG's general ones. This genome's genes are matched to them by orthology.
Only part of this genome's gene assignments is listed here.

Reactions:
* L-Glutamate => 2-Oxoglutarate. L-Glutamate + NAD+ + H2O <=> 2-Oxoglutarate + Ammonia + NADH + H+ (R00243, EC 1.4.1.2). Catalysed by glutamate dehydrogenase: Rh054_06425.

The pathway described above: Taurine and hypotaurine metabolism - Rickettsia conorii subsp. heilongjiangensis
KEGG pathway rhe00430
Class: Metabolism > Metabolism of other amino acids
